Cardiolipin Biosynthesis CL(20:5(5Z,8Z,11Z,14Z,17Z)/14:0/20:3(11Z,14Z,17Z)/14:0) (SMP0672992)

Organism: Rattus norvegicus
Category: Metabolite Pathway / Metabolic
Propagated by homology from SMP0229462

Description:
Cardiolipin (CL) is an important component of the inner mitochondrial membrane where it constitutes about 20% of the total lipid composition. It is essential for the optimal function of numerous enzymes that are involved in mitochondrial energy metabolism (Wikipedia). Cardiolipin biosynthesis occurs mainly in the mitochondria, but there also exists an alternative synthesis route for CDP-diacylglycerol that takes place in the endoplasmic reticulum. This second route may supplement this pathway. All membrane-localized enzymes are coloured dark green in the image. First, dihydroxyacetone phosphate (or glycerone phosphate) from glycolysis is used by the cytosolic enzyme glycerol-3-phosphate dehydrogenase [NAD(+)] to synthesize sn-glycerol 3-phosphate. Second, the mitochondrial outer membrane enzyme glycerol-3-phosphate acyltransferase esterifies an acyl-group to the sn-1 position of sn-glycerol 3-phosphate to form 1-acyl-sn-glycerol 3-phosphate (lysophosphatidic acid or LPA). Third, the enzyme 1-acyl-sn-glycerol-3-phosphate acyltransferase converts LPA into phosphatidic acid (PA or 1,2-diacyl-sn-glycerol 3-phosphate) by esterifying an acyl-group to the sn-2 position of the glycerol backbone. PA is then transferred to the inner mitochondrial membrane to continue cardiolipin synthesis. Fourth, magnesium-dependent phosphatidate cytidylyltransferase catalyzes the conversion of PA into CDP-diacylglycerol. Fifth, CDP-diacylglycerol--glycerol-3-phosphate 3-phosphatidyltransferase synthesizes phosphatidylglycerophosphate (PGP). Sixth, phosphatidylglycerophosphatase and protein-tyrosine phosphatase dephosphorylates PGP to form phosphatidylglycerol (PG). Last, cardiolipin synthase catalyzes the synthesis of cardiolipin by transferring a phosphatidyl group from a second CDP-diacylglycerol to PG. It requires a divalent metal cation cofactor.

References:
PMID 15057822, PMID 22673903, PMID 15489334, PMID 15632090